# Biosynthesis of cofactors - Planococcus sp. Y42 (part 1 of 2)
KEGG pathway pmar01240
Organism: Planococcus sp. Y42 (Prokaryotes > Bacteria > Bacilli > Planococcus)
Genes are placed on KEGG's reference pathway by orthology. The organism may not use every step.
Class: Pathway map

[Riboflavin biosynthesis, plants and bacteria, GTP => riboflavin/FMN/FAD (module M00125, complete in this genome)]
1. GTP => 2,5-Diamino-6-(5-phospho-D-ribosylamino)pyrimidin-4(3H)-one. GTP + 4 H2O <=> Formate + 2,5-Diamino-6-(5-phospho-D-ribosylamino)pyrimidin-4(3H)-one + 2 Orthophosphate (R00425, EC 3.5.4.25). Catalysed by GTP cyclohydrolase II: B0X71_01295; 3,4-dihydroxy 2-butanone 4-phosphate synthase / GTP cyclohydrolase II: B0X71_05250, B0X71_16995.
2. 2,5-Diamino-6-(5-phospho-D-ribosylamino)pyrimidin-4(3H)-one => 5-Amino-6-(5'-phosphoribosylamino)uracil. 2,5-Diamino-6-(5-phospho-D-ribosylamino)pyrimidin-4(3H)-one + H2O <=> 5-Amino-6-(5'-phosphoribosylamino)uracil + Ammonia (R03459, EC 3.5.4.26). Catalysed by diaminohydroxyphosphoribosylaminopyrimidine deaminase / 5-amino-6-(5-phosphoribosylamino)uracil reductase: B0X71_05240.
3. 5-Amino-6-(5'-phosphoribosylamino)uracil => 5-Amino-6-(5'-phospho-D-ribitylamino)uracil. 5-Amino-6-(5'-phospho-D-ribitylamino)uracil + NADP+ <=> 5-Amino-6-(5'-phosphoribosylamino)uracil + NADPH + H+ (R03458, EC 1.1.1.193). Catalysed by diaminohydroxyphosphoribosylaminopyrimidine deaminase / 5-amino-6-(5-phosphoribosylamino)uracil reductase: B0X71_05240.
4. 5-Amino-6-(5'-phospho-D-ribitylamino)uracil => 5-Amino-6-(1-D-ribitylamino)uracil. 5-Amino-6-(5'-phospho-D-ribitylamino)uracil + H2O <=> 5-Amino-6-(1-D-ribitylamino)uracil + Orthophosphate (R07280, EC 3.1.3.104). Catalysed by 5-amino-6-(5-phospho-D-ribitylamino)uracil phosphatase: B0X71_13035.
5. New starting compound: D-Ribulose 5-phosphate => L-3,4-Dihydroxybutan-2-one 4-phosphate. D-Ribulose 5-phosphate <=> L-3,4-Dihydroxybutan-2-one 4-phosphate + Formate (R07281, EC 4.1.99.12). Catalysed by 3,4-dihydroxy 2-butanone 4-phosphate synthase / GTP cyclohydrolase II: B0X71_05250, B0X71_16995.
6. 5-Amino-6-(1-D-ribitylamino)uracil + L-3,4-Dihydroxybutan-2-one 4-phosphate => 6,7-Dimethyl-8-(D-ribityl)lumazine. 5-Amino-6-(1-D-ribitylamino)uracil + L-3,4-Dihydroxybutan-2-one 4-phosphate <=> 6,7-Dimethyl-8-(D-ribityl)lumazine + 2 H2O + Orthophosphate (R04457, EC 2.5.1.78). Catalysed by 6,7-dimethyl-8-ribityllumazine synthase: B0X71_05255.
7. 6,7-Dimethyl-8-(D-ribityl)lumazine => Riboflavin. 2 6,7-Dimethyl-8-(D-ribityl)lumazine <=> Riboflavin + 5-Amino-6-(1-D-ribitylamino)uracil (R00066, EC 2.5.1.9). Catalysed by riboflavin synthase: B0X71_05245.
8. Riboflavin => FMN. ATP + Riboflavin <=> ADP + FMN (R00549, EC 2.7.1.26). Catalysed by riboflavin kinase / FMN adenylyltransferase: B0X71_11890.
9. FMN => FAD. ATP + FMN <=> Diphosphate + FAD (R00161, EC 2.7.7.2). Catalysed by riboflavin kinase / FMN adenylyltransferase: B0X71_11890.

[Menaquinone biosynthesis, chorismate (+ polyprenyl-PP) => menaquinol (module M00116, complete in this genome)]
1. Chorismate <=> Isochorismate (R01717, EC 5.4.4.2). Catalysed by menaquinone-specific isochorismate synthase: B0X71_06365.
2. Isochorismate => 2-Succinyl-5-enolpyruvyl-6-hydroxy-3-cyclohexene-1-carboxylate. Isochorismate + 2-Oxoglutarate <=> 2-Succinyl-5-enolpyruvyl-6-hydroxy-3-cyclohexene-1-carboxylate + CO2 (R08165, EC 2.2.1.9). Catalysed by 2-succinyl-5-enolpyruvyl-6-hydroxy-3-cyclohexene-1-carboxylate synthase: B0X71_06370.
3. 2-Succinyl-5-enolpyruvyl-6-hydroxy-3-cyclohexene-1-carboxylate => (1R,6R)-6-Hydroxy-2-succinylcyclohexa-2,4-diene-1-carboxylate. 2-Succinyl-5-enolpyruvyl-6-hydroxy-3-cyclohexene-1-carboxylate <=> (1R,6R)-6-Hydroxy-2-succinylcyclohexa-2,4-diene-1-carboxylate + Pyruvate (R08166, EC 4.2.99.20). Catalysed by 2-succinyl-6-hydroxy-2,4-cyclohexadiene-1-carboxylate synthase: B0X71_06375.
4. (1R,6R)-6-Hydroxy-2-succinylcyclohexa-2,4-diene-1-carboxylate => 2-Succinylbenzoate. 2-Succinylbenzoate + H2O <=> (1R,6R)-6-Hydroxy-2-succinylcyclohexa-2,4-diene-1-carboxylate (R04031, EC 4.2.1.113). Catalysed by o-succinylbenzoate synthase: B0X71_06390.
5. 2-Succinylbenzoate => 2-Succinylbenzoyl-CoA. ATP + 2-Succinylbenzoate + CoA <=> AMP + Diphosphate + 2-Succinylbenzoyl-CoA (R04030, EC 6.2.1.26). Catalysed by o-succinylbenzoate---CoA ligase: B0X71_06385.
6. 2-Succinylbenzoyl-CoA => 1,4-Dihydroxy-2-naphthoyl-CoA. 2-Succinylbenzoyl-CoA <=> 1,4-Dihydroxy-2-naphthoyl-CoA + H2O (R07263, EC 4.1.3.36). Catalysed by naphthoate synthase: B0X71_06380.
7. 1,4-Dihydroxy-2-naphthoyl-CoA => 1,4-Dihydroxy-2-naphthoate. 1,4-Dihydroxy-2-naphthoyl-CoA + H2O <=> 1,4-Dihydroxy-2-naphthoate + CoA (R07262, EC 3.1.2.28). Catalysed by 1,4-dihydroxy-2-naphthoyl-CoA hydrolase: B0X71_01340.
8. 1,4-Dihydroxy-2-naphthoate + all-trans-Polyprenyl diphosphate => Demethylmenaquinol. all-trans-Polyprenyl diphosphate + 1,4-Dihydroxy-2-naphthoate <=> Demethylmenaquinol + Diphosphate + CO2 (R10757, EC 2.5.1.74). Catalysed by 1,4-dihydroxy-2-naphthoate polyprenyltransferase: B0X71_06360.
9. Demethylmenaquinol => Menaquinol. Demethylmenaquinol + S-Adenosyl-L-methionine <=> Menaquinol + S-Adenosyl-L-homocysteine (R09736, EC 2.1.1.163). Catalysed by demethylmenaquinone methyltransferase / 2-methoxy-6-polyprenyl-1,4-benzoquinol methylase: B0X71_11455.

[Heme biosynthesis, bacteria, glutamyl-tRNA => coproporphyrin III => heme (module M00926, complete in this genome)]
1. L-Glutamyl-tRNA(Glu) => (S)-4-Amino-5-oxopentanoate. L-Glutamyl-tRNA(Glu) + NADPH + H+ <=> (S)-4-Amino-5-oxopentanoate + tRNA(Glu) + NADP+ (R04109, EC 1.2.1.70). Catalysed by glutamyl-tRNA reductase: B0X71_07060.
2. (S)-4-Amino-5-oxopentanoate => 5-Aminolevulinate. 5-Aminolevulinate <=> (S)-4-Amino-5-oxopentanoate (R02272, EC 5.4.3.8). Catalysed by glutamate-1-semialdehyde 2,1-aminomutase: B0X71_04860, B0X71_07090.
3. 5-Aminolevulinate => Porphobilinogen. 2 5-Aminolevulinate <=> Porphobilinogen + 2 H2O (R00036, EC 4.2.1.24). Catalysed by porphobilinogen synthase: B0X71_07085.
4. Porphobilinogen => Hydroxymethylbilane. 4 Porphobilinogen + H2O <=> Hydroxymethylbilane + 4 Ammonia (R00084, EC 2.5.1.61). Catalysed by hydroxymethylbilane synthase: B0X71_07075.
5. Hydroxymethylbilane => Uroporphyrinogen III. Hydroxymethylbilane <=> Uroporphyrinogen III + H2O (R03165, EC 4.2.1.75). Catalysed by uroporphyrinogen-III synthase: B0X71_07080, B0X71_11165.
6. Uroporphyrinogen III => Coproporphyrinogen III. Uroporphyrinogen III <=> Coproporphyrinogen III + 4 CO2 (R03197, EC 4.1.1.37). Catalysed by uroporphyrinogen decarboxylase: B0X71_05275.
7. Coproporphyrinogen III => Coproporphyrin III. Coproporphyrinogen III + 3 Oxygen <=> Coproporphyrin III + 3 Hydrogen peroxide (R04178, EC 1.3.3.15). Catalysed by protoporphyrinogen/coproporphyrinogen III oxidase: B0X71_01335.
8. Coproporphyrin III => Fe-coproporphyrin III. Fe-coproporphyrin III + 2 H+ <=> Coproporphyrin III + Fe2+ (R11329, EC 4.99.1.9). Catalysed by protoporphyrin/coproporphyrin ferrochelatase: B0X71_05280.
9. Fe-coproporphyrin III => Heme. Fe-coproporphyrin III + 2 Hydrogen peroxide <=> Heme + 2 CO2 + 4 H2O (R11522, EC 1.3.98.5). Catalysed by hydrogen peroxide-dependent heme synthase: B0X71_15305.

[Siroheme biosynthesis, glutamyl-tRNA => siroheme (module M00846, complete in this genome)]
1. L-Glutamyl-tRNA(Glu) => (S)-4-Amino-5-oxopentanoate. Reaction R04109 (B0X71_07060), as in step 1 of module M00926.
2. (S)-4-Amino-5-oxopentanoate => 5-Aminolevulinate. Reaction R02272 (B0X71_04860, B0X71_07090), as in step 2 of module M00926.
3. 5-Aminolevulinate => Porphobilinogen. Reaction R00036 (B0X71_07085), as in step 3 of module M00926.
4. Porphobilinogen => Hydroxymethylbilane. Reaction R00084 (B0X71_07075), as in step 4 of module M00926.
5. Hydroxymethylbilane => Uroporphyrinogen III. Reaction R03165 (B0X71_07080, B0X71_11165), as in step 5 of module M00926.
6. Uroporphyrinogen III => Precorrin 2. 2 S-Adenosyl-L-methionine + Uroporphyrinogen III <=> 2 S-Adenosyl-L-homocysteine + Precorrin 2 (R03194, EC 2.1.1.107). Catalysed by uroporphyrin-III C-methyltransferase: B0X71_11175.
7. Precorrin 2 => Sirohydrochlorin. Precorrin 2 + NAD+ <=> Sirohydrochlorin + NADH + H+ (R03947, EC 1.3.1.76). Catalysed by precorrin-2 dehydrogenase: B0X71_11180.
8. Sirohydrochlorin => Siroheme. Siroheme + 2 H+ <=> Fe2+ + Sirohydrochlorin (R02864, EC 4.99.1.4). Catalysed by sirohydrochlorin ferrochelatase: B0X71_11170.

[Tetrahydrofolate biosynthesis, GTP => THF (module M00126, complete in this genome)]
1. GTP => Formamidopyrimidine nucleoside triphosphate. GTP + H2O <=> Formamidopyrimidine nucleoside triphosphate (R00428, EC 3.5.4.16). Catalysed by GTP cyclohydrolase IA: B0X71_11470.
2. Formamidopyrimidine nucleoside triphosphate => 2,5-Diaminopyrimidine nucleoside triphosphate. Formamidopyrimidine nucleoside triphosphate + H2O <=> 2,5-Diaminopyrimidine nucleoside triphosphate + Formate (R05046, EC 3.5.4.16). Catalysed by GTP cyclohydrolase IA: B0X71_11470.
3. 2,5-Diaminopyrimidine nucleoside triphosphate <=> 2,5-Diamino-6-(5'-triphosphoryl-3',4'-trihydroxy-2'-oxopentyl)-amino-4-oxopyrimidine (R05048, EC 3.5.4.16). Catalysed by GTP cyclohydrolase IA: B0X71_11470.
4. 2,5-Diamino-6-(5'-triphosphoryl-3',4'-trihydroxy-2'-oxopentyl)-amino-4-oxopyrimidine => 7,8-Dihydroneopterin 3'-triphosphate. 7,8-Dihydroneopterin 3'-triphosphate + H2O <=> 2,5-Diamino-6-(5'-triphosphoryl-3',4'-trihydroxy-2'-oxopentyl)-amino-4-oxopyrimidine (R04639, EC 3.5.4.16). Catalysed by GTP cyclohydrolase IA: B0X71_11470.
5. 7,8-Dihydroneopterin 3'-triphosphate => Dihydroneopterin phosphate. Reaction R04638. No gene is listed for this step.
6. Dihydroneopterin phosphate => 7,8-Dihydroneopterin. Reaction R04621. No gene is listed for this step.
  Alternative to steps 5-6: 7,8-Dihydroneopterin 3'-triphosphate => 7,8-Dihydroneopterin. 7,8-Dihydroneopterin 3'-triphosphate + 3 H2O <=> 7,8-Dihydroneopterin + 3 Orthophosphate (R04620, EC 3.1.3.1). Catalysed by alkaline phosphatase: B0X71_03130, B0X71_03135, B0X71_03565, B0X71_08935, B0X71_19920, B0X71_19935.
7. 7,8-Dihydroneopterin => 6-(Hydroxymethyl)-7,8-dihydropterin. 7,8-Dihydroneopterin <=> Glycolaldehyde + 6-(Hydroxymethyl)-7,8-dihydropterin (R03504, EC 4.1.2.25). Catalysed by 7,8-dihydroneopterin aldolase/epimerase/oxygenase: B0X71_00330.
8. 6-(Hydroxymethyl)-7,8-dihydropterin => 6-Hydroxymethyl-7,8-dihydropterin diphosphate. ATP + 6-(Hydroxymethyl)-7,8-dihydropterin <=> AMP + 6-Hydroxymethyl-7,8-dihydropterin diphosphate (R03503, EC 2.7.6.3). Catalysed by 2-amino-4-hydroxy-6-hydroxymethyldihydropteridine diphosphokinase: B0X71_00335.
9. From the product of step 7: 6-(Hydroxymethyl)-7,8-dihydropterin => Dihydropteroate. 6-(Hydroxymethyl)-7,8-dihydropterin + 4-Aminobenzoate <=> Dihydropteroate + H2O (R03066, EC 2.5.1.15). Catalysed by dihydropteroate synthase: B0X71_00325.
10. From the product of step 8: 6-Hydroxymethyl-7,8-dihydropterin diphosphate => Dihydropteroate. 6-Hydroxymethyl-7,8-dihydropterin diphosphate + 4-Aminobenzoate <=> Diphosphate + Dihydropteroate (R03067, EC 2.5.1.15). Catalysed by dihydropteroate synthase: B0X71_00325.
11. Dihydropteroate => Dihydrofolate. ATP + Dihydropteroate + L-Glutamate <=> ADP + Orthophosphate + Dihydrofolate (R02237, EC 6.3.2.12, 6.3.2.17). Catalysed by dihydrofolate synthase / folylpolyglutamate synthase: B0X71_07125.
12. Dihydrofolate <=> Tetrahydrofolate. Tetrahydrofolate + NAD+ <=> Dihydrofolate + NADH + H+ (R00936, EC 1.5.1.3). Catalysed by dihydrofolate reductase: B0X71_10850. Alternatively: Tetrahydrofolate + NADP+ <=> Dihydrofolate + NADPH + H+ (R00939, EC 1.5.1.3). Catalysed by dihydrofolate reductase: B0X71_10850.

[Pyrimidine ribonucleotide biosynthesis, UMP => UDP/UTP,CDP/CTP (module M00052, complete in this genome)]
1. UMP <=> UDP. ATP + UMP <=> ADP + UDP (R00158, EC 2.7.4.22). Catalysed by uridylate kinase: B0X71_11970.
2. UDP <=> UTP. ATP + UDP <=> ADP + UTP (R00156, EC 2.7.4.6). Catalysed by nucleoside-diphosphate kinase: B0X71_11445.
3. UTP => CTP. ATP + UTP + Ammonia <=> ADP + Orthophosphate + CTP (R00571, EC 6.3.4.2). Catalysed by CTP synthase: B0X71_15125. Alternatively: ATP + UTP + L-Glutamine + H2O <=> ADP + Orthophosphate + CTP + L-Glutamate (R00573, EC 6.3.4.2). Catalysed by CTP synthase: B0X71_15125.
4. CTP <=> CDP. ATP + CDP <=> ADP + CTP (R00570, EC 2.7.4.6). Catalysed by nucleoside-diphosphate kinase: B0X71_11445.

[Pantothenate biosynthesis, valine/L-aspartate => pantothenate (module M00119, complete in this genome)]
1. L-Valine <=> 3-Methyl-2-oxobutanoic acid. L-Valine + 2-Oxoglutarate <=> 3-Methyl-2-oxobutanoic acid + L-Glutamate (R01214, EC 2.6.1.42). Catalysed by branched-chain amino acid aminotransferase: B0X71_00570, B0X71_18245, B0X71_18420.
2. 3-Methyl-2-oxobutanoic acid => 2-Dehydropantoate. 5,10-Methylenetetrahydrofolate + 3-Methyl-2-oxobutanoic acid + H2O <=> Tetrahydrofolate + 2-Dehydropantoate (R01226, EC 2.1.2.11). Catalysed by 3-methyl-2-oxobutanoate hydroxymethyltransferase: B0X71_11340.
3. 2-Dehydropantoate => (R)-Pantoate. (R)-Pantoate + NADP+ <=> 2-Dehydropantoate + NADPH + H+ (R02472, EC 1.1.1.169). Catalysed by 2-dehydropantoate 2-reductase: B0X71_01850, B0X71_12385.
4. New starting compound: L-Aspartate => beta-Alanine. L-Aspartate <=> beta-Alanine + CO2 (R00489, EC 4.1.1.11). Catalysed by aspartate 1-decarboxylase: B0X71_11330.
5. (R)-Pantoate + beta-Alanine => Pantothenate. ATP + (R)-Pantoate + beta-Alanine <=> AMP + Diphosphate + Pantothenate (R02473, EC 6.3.2.1). Catalysed by pantoate--beta-alanine ligase: B0X71_11335.

[Coenzyme A biosynthesis, pantothenate => CoA (module M00120, complete in this genome)]
1. Pantothenate => D-4'-Phosphopantothenate. ATP + Pantothenate <=> ADP + D-4'-Phosphopantothenate (R03018, EC 2.7.1.33). Catalysed by type I pantothenate kinase: B0X71_11220; type III pantothenate kinase: B0X71_00310.
2. D-4'-Phosphopantothenate => (R)-4'-Phosphopantothenoyl-L-cysteine. CTP + D-4'-Phosphopantothenate + L-Cysteine <=> CMP + Diphosphate + (R)-4'-Phosphopantothenoyl-L-cysteine (R04231, EC 6.3.2.5). Catalysed by phosphopantothenoylcysteine decarboxylase / phosphopantothenate---cysteine ligase: B0X71_12200.
3. (R)-4'-Phosphopantothenoyl-L-cysteine => Pantetheine 4'-phosphate. (R)-4'-Phosphopantothenoyl-L-cysteine <=> Pantetheine 4'-phosphate + CO2 (R03269, EC 4.1.1.36). Catalysed by phosphopantothenoylcysteine decarboxylase / phosphopantothenate---cysteine ligase: B0X71_12200.
4. Pantetheine 4'-phosphate => Dephospho-CoA. ATP + Pantetheine 4'-phosphate <=> Diphosphate + Dephospho-CoA (R03035, EC 2.7.7.3). Catalysed by pantetheine-phosphate adenylyltransferase: B0X71_12430.
5. Dephospho-CoA => CoA. ATP + Dephospho-CoA <=> ADP + CoA (R00130, EC 2.7.1.24). Catalysed by dephospho-CoA kinase: B0X71_06800.

[Molybdenum cofactor biosynthesis, GTP => molybdenum cofactor (module M00880, complete in this genome)]
1. GTP => (8S)-3',8-Cyclo-7,8-dihydroguanosine 5'-triphosphate. GTP + S-Adenosyl-L-methionine + Reduced acceptor <=> (8S)-3',8-Cyclo-7,8-dihydroguanosine 5'-triphosphate + 5'-Deoxyadenosine + L-Methionine + Acceptor (R09394, EC 4.1.99.22). Catalysed by GTP 3',8-cyclase: B0X71_01640.
2. (8S)-3',8-Cyclo-7,8-dihydroguanosine 5'-triphosphate => Precursor Z. (8S)-3',8-Cyclo-7,8-dihydroguanosine 5'-triphosphate + H2O <=> Precursor Z + Diphosphate (R11372, EC 4.6.1.17). Catalysed by cyclic pyranopterin monophosphate synthase: B0X71_01610.
3. Precursor Z => Molybdopterin. Precursor Z + 2 Thiocarboxy-[sulfur-carrier protein] <=> Molybdopterin + 2 Sulfur-carrier protein (R09395, EC 2.8.1.12). Catalysed by molybdopterin synthase catalytic subunit: B0X71_01625.
4. Molybdopterin => Adenylated molybdopterin. ATP + Molybdopterin <=> Diphosphate + Adenylated molybdopterin (R09726, EC 2.7.7.75). Catalysed by molybdopterin adenylyltransferase: B0X71_01605.
5. Adenylated molybdopterin => Molybdoenzyme molybdenum cofactor. Adenylated molybdopterin + Molybdate <=> Molybdoenzyme molybdenum cofactor + AMP + H2O (R09735, EC 2.10.1.1). Catalysed by molybdopterin molybdotransferase: B0X71_01615.

[Adenine ribonucleotide biosynthesis, IMP => ADP,ATP (module M00049, complete in this genome)]
1. IMP => N6-(1,2-Dicarboxyethyl)-AMP. GTP + IMP + L-Aspartate <=> GDP + Orthophosphate + N6-(1,2-Dicarboxyethyl)-AMP (R01135, EC 6.3.4.4). Catalysed by adenylosuccinate synthase: B0X71_18600.
2. N6-(1,2-Dicarboxyethyl)-AMP => AMP. N6-(1,2-Dicarboxyethyl)-AMP <=> Fumarate + AMP (R01083, EC 4.3.2.2). Catalysed by adenylosuccinate lyase: B0X71_04450.
3. AMP => ADP. ATP + AMP <=> 2 ADP (R00127, EC 2.7.4.3). Catalysed by adenylate kinase: B0X71_00730.
4. ADP => ATP. ATP + NDP <=> ADP + Nucleoside triphosphate (R00331, EC 2.7.4.6). Catalysed by nucleoside-diphosphate kinase: B0X71_11445.

[C1-unit interconversion, prokaryotes (module M00140, complete in this genome)]
1. Tetrahydrofolate => 5,10-Methylenetetrahydrofolate. 5,10-Methylenetetrahydrofolate + Glycine + H2O <=> Tetrahydrofolate + L-Serine (R00945, EC 2.1.2.1). Catalysed by glycine hydroxymethyltransferase: B0X71_15035.
2. 5,10-Methylenetetrahydrofolate <=> 5,10-Methenyltetrahydrofolate. 5,10-Methylenetetrahydrofolate + NADP+ <=> 5,10-Methenyltetrahydrofolate + NADPH (R01220, EC 1.5.1.5). Catalysed by methylenetetrahydrofolate dehydrogenase (NADP+) / methenyltetrahydrofolate cyclohydrolase: B0X71_07905.
3. 5,10-Methenyltetrahydrofolate <=> 10-Formyltetrahydrofolate. 5,10-Methenyltetrahydrofolate + H2O <=> 10-Formyltetrahydrofolate + H+ (R01655, EC 3.5.4.9). Catalysed by methylenetetrahydrofolate dehydrogenase (NADP+) / methenyltetrahydrofolate cyclohydrolase: B0X71_07905.
4. 10-Formyltetrahydrofolate => Tetrahydrofolate. Tetrahydrofolate + Formate + ATP <=> ADP + Orthophosphate + 10-Formyltetrahydrofolate (R00943, EC 6.3.4.3). Catalysed by formate--tetrahydrofolate ligase: B0X71_01350.

[Lipoic acid biosynthesis, animals and bacteria, octanoyl-ACP => dihydrolipoyl-H => dihydrolipoyl-E2 (module M00883, complete in this genome)]
1. Octanoyl-[acp] => [Glycine cleavage system H]-N6-octanoyl-L-lysine. Octanoyl-[acp] + Glycine cleavage system H <=> [Glycine cleavage system H]-N6-octanoyl-L-lysine + Acyl-carrier protein (R12428, EC 2.3.1.181). Catalysed by lipoyl(octanoyl) transferase: B0X71_04205.
2. [Glycine cleavage system H]-N6-octanoyl-L-lysine => Dihydrolipoylprotein. [Glycine cleavage system H]-N6-octanoyl-L-lysine + [Fe-S] cluster scaffold protein carrying a [4Fe-4S]2+ cluster + 2 S-Adenosyl-L-methionine + 2 Reduced [2Fe-2S] ferredoxin + 8 H+ <=> Dihydrolipoylprotein + [Fe-S] cluster scaffold protein + 2 Hydrogen sulfide + 4 Fe2+ + 2 L-Methionine + 2 5'-Deoxyadenosine + 2 Oxidized [2Fe-2S] ferredoxin (R12424, EC 2.8.1.8). Catalysed by lipoyl synthase: B0X71_04210.
3. Dihydrolipoylprotein => Enzyme N6-(dihydrolipoyl)lysine. Dihydrolipoylprotein + Lipoyl-carrier protein E2 <=> Glycine cleavage system H + Enzyme N6-(dihydrolipoyl)lysine (R12432, EC 2.3.1.204). Catalysed by lipoyl-[GcvH]:protein N-lipoyltransferase: B0X71_15295.

[Heme biosynthesis, plants and bacteria, glutamate => heme (module M00121, partly present)]
1. L-Glutamate => L-Glutamyl-tRNA(Glu). tRNA(Glu) + L-Glutamate + ATP <=> L-Glutamyl-tRNA(Glu) + Diphosphate + AMP (R05578, EC 6.1.1.24). Catalysed by nondiscriminating glutamyl-tRNA synthetase: B0X71_00465.
2. L-Glutamyl-tRNA(Glu) => (S)-4-Amino-5-oxopentanoate. Reaction R04109 (B0X71_07060), as in step 1 of module M00926.
3. (S)-4-Amino-5-oxopentanoate => 5-Aminolevulinate. Reaction R02272 (B0X71_04860, B0X71_07090), as in step 2 of module M00926.
4. 5-Aminolevulinate => Porphobilinogen. Reaction R00036 (B0X71_07085), as in step 3 of module M00926.
5. Porphobilinogen => Hydroxymethylbilane. Reaction R00084 (B0X71_07075), as in step 4 of module M00926.
6. Hydroxymethylbilane => Uroporphyrinogen III. Reaction R03165 (B0X71_07080, B0X71_11165), as in step 5 of module M00926.
7. Uroporphyrinogen III => Coproporphyrinogen III. Reaction R03197 (B0X71_05275), as in step 6 of module M00926.
8. Coproporphyrinogen III => Protoporphyrinogen IX. Coproporphyrinogen III + 2 S-Adenosyl-L-methionine <=> Protoporphyrinogen IX + 2 CO2 + 2 L-Methionine + 2 5'-Deoxyadenosine (R06895, EC 1.3.98.3). Catalysed by oxygen-independent coproporphyrinogen III oxidase: B0X71_07535.
